# Pyrimidine metabolism - Listeria monocytogenes R479a (serotype 1/2a)
KEGG pathway lmr00240
Organism: Listeria monocytogenes R479a (serotype 1/2a) (Prokaryotes > Bacteria > Bacilli > Listeria)
The steps and any description are KEGG's general ones. This genome's genes are matched to them by orthology.
Class: Metabolism > Nucleotide metabolism

Pyrimidine deoxyribonucleotide biosynthesis, UDP => dTTP (module M00938, complete in this genome):
(1) UDP => dUDP. dUDP + Thioredoxin disulfide + H2O <=> Thioredoxin + UDP (R02018, EC 1.17.4.1). Catalysed by ribonucleoside-diphosphate reductase alpha chain: nrdA (LMR479A_2267); ribonucleoside-diphosphate reductase beta chain: nrdB (LMR479A_2266).
(2) dUDP <=> dUTP. ATP + dUDP <=> ADP + dUTP (R02331, EC 2.7.4.6). Catalysed by nucleoside-diphosphate kinase: ndk (LMR479A_2038).
(3) dUTP => dUMP. dUTP + H2O <=> dUMP + Diphosphate (R02100, EC 3.6.1.23). Catalysed by dUTP diphosphatase: dut (LMR479A_1794).
(4) dUMP => dTMP. dUMP + 5,10-Methylenetetrahydrofolate <=> Dihydrofolate + dTMP (R02101, EC 2.1.1.45). Catalysed by thymidylate synthase: thyB (LMR479A_1984).
(5) dTMP => dTDP. ATP + dTMP <=> ADP + dTDP (R02094, EC 2.7.4.9). Catalysed by dTMP kinase: tmk (LMR479A_2831).
(6) dTDP <=> dTTP. ATP + dTDP <=> ADP + dTTP (R02093, EC 2.7.4.6). Catalysed by nucleoside-diphosphate kinase: ndk.

Pyrimidine ribonucleotide biosynthesis, UMP => UDP/UTP,CDP/CTP (module M00052, complete in this genome):
(1) UMP <=> UDP. ATP + UMP <=> ADP + UDP (R00158, EC 2.7.4.22). Catalysed by uridylate kinase: pyrH (LMR479A_1398).
(2) UDP <=> UTP. ATP + UDP <=> ADP + UTP (R00156, EC 2.7.4.6). Catalysed by nucleoside-diphosphate kinase: ndk.
(3) UTP => CTP. ATP + UTP + Ammonia <=> ADP + Orthophosphate + CTP (R00571, EC 6.3.4.2). Catalysed by CTP synthase: pyrG (LMR479A_2687). Alternatively: ATP + UTP + L-Glutamine + H2O <=> ADP + Orthophosphate + CTP + L-Glutamate (R00573, EC 6.3.4.2). Catalysed by CTP synthase: pyrG.
(4) CTP <=> CDP. ATP + CDP <=> ADP + CTP (R00570, EC 2.7.4.6). Catalysed by nucleoside-diphosphate kinase: ndk.

Deoxyribonucleotide biosynthesis, ADP/GDP/CDP/UDP => dATP/dGTP/dCTP/dUTP (module M00053, complete in this genome):
(1) ADP => dADP. dADP + Thioredoxin disulfide + H2O <=> Thioredoxin + ADP (R02017, EC 1.17.4.1). Catalysed by ribonucleoside-diphosphate reductase alpha chain: nrdA; ribonucleoside-diphosphate reductase beta chain: nrdB.
(2) dADP => dATP. ATP + dADP <=> ADP + dATP (R01137, EC 2.7.4.6). Catalysed by nucleoside-diphosphate kinase: ndk.
(3) New starting compound: GDP => dGDP. dGDP + Thioredoxin disulfide + H2O <=> GDP + Thioredoxin (R02019, EC 1.17.4.1). Catalysed by ribonucleoside-diphosphate reductase alpha chain: nrdA; ribonucleoside-diphosphate reductase beta chain: nrdB.
(4) dGDP => dGTP. ATP + dGDP <=> ADP + dGTP (R01857, EC 2.7.4.6). Catalysed by nucleoside-diphosphate kinase: ndk.
(5) New starting compound: CDP => dCDP. dCDP + Thioredoxin disulfide + H2O <=> Thioredoxin + CDP (R02024, EC 1.17.4.1). Catalysed by ribonucleoside-diphosphate reductase alpha chain: nrdA; ribonucleoside-diphosphate reductase beta chain: nrdB.
(6) dCDP <=> dCTP. ATP + dCDP <=> ADP + dCTP (R02326, EC 2.7.4.6). Catalysed by nucleoside-diphosphate kinase: ndk.
(7) New starting compound: UDP => dUDP. Reaction R02018 (nrdA, nrdB), as in step 1 of module M00938.
(8) dUDP <=> dUTP. Reaction R02331 (ndk), as in step 2 of module M00938.

De novo pyrimidine biosynthesis, glutamine (+ PRPP) => UMP (module M00051, partly present):
(1) L-Glutamine => Carbamoyl phosphate. 2 ATP + L-Glutamine + HCO3- + H2O <=> 2 ADP + Orthophosphate + L-Glutamate + Carbamoyl phosphate (R00575, EC 6.3.5.5). Catalysed by carbamoyl-phosphate synthase large subunit: pyrAB (LMR479A_1945); carbamoyl-phosphate synthase small subunit: pyrAA (LMR479A_1946).
(2) Carbamoyl phosphate => N-Carbamoyl-L-aspartate. Carbamoyl phosphate + L-Aspartate <=> Orthophosphate + N-Carbamoyl-L-aspartate (R01397, EC 2.1.3.2). Catalysed by aspartate carbamoyltransferase catalytic subunit: pyrB (LMR479A_1948).
(3) N-Carbamoyl-L-aspartate <=> (S)-Dihydroorotate. (S)-Dihydroorotate + H2O <=> N-Carbamoyl-L-aspartate (R01993, EC 3.5.2.3). Catalysed by dihydroorotase: pyrC (LMR479A_1947).
(4) (S)-Dihydroorotate <=> Orotate. (S)-Dihydroorotate + NAD+ <=> Orotate + H+ + NADH (R01869, EC 1.3.1.14). Catalysed by dihydroorotate dehydrogenase electron transfer subunit: pyrK (LMR479A_1944); dihydroorotate dehydrogenase (NAD+) catalytic subunit: pyrD (LMR479A_1943).
(5) Orotate + 5-Phospho-alpha-D-ribose 1-diphosphate <=> Orotidine 5'-phosphate. Orotidine 5'-phosphate + Diphosphate <=> Orotate + 5-Phospho-alpha-D-ribose 1-diphosphate (R01870, EC 2.4.2.10). Catalysed by orotate phosphoribosyltransferase: pyrE (LMR479A_1941).
(6) Orotidine 5'-phosphate => UMP. Orotidine 5'-phosphate <=> UMP + CO2 (R00965, EC 4.1.1.23). Catalysed by orotidine-5'-phosphate decarboxylase: pyrF (LMR479A_1942).

Further reactions:
  3-Ureidopropionate => beta-Alanine. 3-Ureidopropionate + H2O <=> beta-Alanine + CO2 + Ammonia (R00905, EC 3.5.1.6). Catalysed by beta-ureidopropionase / N-carbamoyl-L-amino-acid hydrolase: LMR479A_0549.
  (R)-3-Ureidoisobutyrate => (R)-3-Amino-2-methylpropanoate. (R)-3-Ureidoisobutyrate + H2O <=> (R)-3-Amino-2-methylpropanoate + CO2 + Ammonia (R04666, EC 3.5.1.6). Catalysed by beta-ureidopropionase / N-carbamoyl-L-amino-acid hydrolase: LMR479A_0549.
  Uracil => UMP. UMP + Diphosphate <=> Uracil + 5-Phospho-alpha-D-ribose 1-diphosphate (R00966, EC 2.4.2.9). Catalysed by uracil phosphoribosyltransferase: upp (LMR479A_2666); pyrimidine operon attenuation protein / uracil phosphoribosyltransferase: pyrR (LMR479A_1950).
  Uridine => UMP. ATP + Uridine <=> ADP + UMP (R00964, EC 2.7.1.48). Catalysed by uridine kinase: udk (LMR479A_1590).
  Uracil <=> Pseudouridine 5'-phosphate. Uracil + D-Ribose 5-phosphate <=> Pseudouridine 5'-phosphate + H2O (R01055, EC 4.2.1.70). Catalysed by pseudouridylate synthase: psuG (LMR479A_2459).
  Uridine => UMP. UTP + Uridine <=> UDP + UMP (R00967). Catalysed by uridine kinase: udk.
  Uridine => UMP. GTP + Uridine <=> GDP + UMP (R00968, EC 2.7.1.48). Catalysed by uridine kinase: udk.
  Uridine => UMP. ITP + Uridine <=> IDP + UMP (R00970). Catalysed by uridine kinase: udk.
  Uridine <=> Uracil. Uridine + Orthophosphate <=> Uracil + alpha-D-Ribose 1-phosphate (R01876, EC 2.4.2.2). Catalysed by pyrimidine-nucleoside phosphorylase: pdp (LMR479A_2103).
  Uridine => UMP. dGTP + Uridine <=> dGDP + UMP (R01880). Catalysed by uridine kinase: udk.
  Uridine => UMP. dTTP + Uridine <=> dTDP + UMP (R02097). Catalysed by uridine kinase: udk.
  Uridine => UMP. dCTP + Uridine <=> dCDP + UMP (R02327). Catalysed by uridine kinase: udk.
  Uridine => UMP. dUTP + Uridine <=> dUDP + UMP (R02332). Catalysed by uridine kinase: udk.
  dUMP => dUDP. ATP + dUMP <=> ADP + dUDP (R02098, EC 2.7.4.9). Catalysed by dTMP kinase: tmk.
  Deoxyuridine => dUMP. ATP + Deoxyuridine <=> ADP + dUMP (R02099, EC 2.7.1.21). Catalysed by thymidine kinase: tdk (LMR479A_2672).
  Deoxyuridine <=> Uracil. Deoxyuridine + Orthophosphate <=> Uracil + 2-Deoxy-D-ribose 1-phosphate (R02484, EC 2.4.2.2). Catalysed by pyrimidine-nucleoside phosphorylase: pdp.
  Thymidine => dTMP. ATP + Thymidine <=> ADP + dTMP (R01567, EC 2.7.1.21). Catalysed by thymidine kinase: tdk.
  Thymidine <=> Thymine + 2-Deoxy-D-ribose 1-phosphate. Thymidine + Orthophosphate <=> Thymine + 2-Deoxy-D-ribose 1-phosphate (R01570, EC 2.4.2.2). Catalysed by pyrimidine-nucleoside phosphorylase: pdp.
  UTP => dUTP. UTP + Formate <=> dUTP + CO2 + H2O (R11635, EC 1.1.98.6). Catalysed by ribonucleoside-triphosphate reductase (formate): nrdD (LMR479A_0298).
  Cytosine <=> Cytidine. Cytidine + Orthophosphate <=> Cytosine + alpha-D-Ribose 1-phosphate (R02296, EC 2.4.2.2). Catalysed by pyrimidine-nucleoside phosphorylase: pdp.
  Cytidine => CMP. ATP + Cytidine <=> ADP + CMP (R00513, EC 2.7.1.48). Catalysed by uridine kinase: udk.
  Cytidine => CMP. UTP + Cytidine <=> UDP + CMP (R00516). Catalysed by uridine kinase: udk.
  CMP <=> CDP. ATP + CMP <=> ADP + CDP (R00512, EC 2.7.4.25). Catalysed by CMP/dCMP kinase: cmk (LMR479A_2049).
  dCMP => dUMP. dCMP + H2O <=> dUMP + Ammonia (R01663, EC 3.5.4.12). Catalysed by dCMP deaminase: LMR479A_1573.
  dCMP <=> dCDP. ATP + dCMP <=> ADP + dCDP (R01665, EC 2.7.4.25). Catalysed by CMP/dCMP kinase: cmk.
  2'-Deoxy-5-hydroxymethylcytidine-5'-diphosphate => 2'-Deoxy-5-hydroxymethylcytidine-5'-triphosphate. 2'-Deoxy-5-hydroxymethylcytidine-5'-diphosphate + ATP <=> 2'-Deoxy-5-hydroxymethylcytidine-5'-triphosphate + ADP (R00139, EC 2.7.4.6). Catalysed by nucleoside-diphosphate kinase: ndk.
  Deoxycytidine => Deoxyuridine. Deoxycytidine + H2O <=> Deoxyuridine + Ammonia (R02485, EC 3.5.4.5). Catalysed by cytidine deaminase: cdd (LMR479A_1552).
  Cytidine => CMP. GTP + Cytidine <=> GDP + CMP (R00517, EC 2.7.1.48). Catalysed by uridine kinase: udk.
  Cytidine => CMP. dATP + Cytidine <=> dADP + CMP (R01548). Catalysed by uridine kinase: udk.
  Cytidine => Uridine. Cytidine + H2O <=> Uridine + Ammonia (R01878, EC 3.5.4.5). Catalysed by cytidine deaminase: cdd.
  Cytidine => CMP. dGTP + Cytidine <=> dGDP + CMP (R02091). Catalysed by uridine kinase: udk.
  Cytidine => CMP. dCTP + Cytidine <=> dCDP + CMP (R02371). Catalysed by uridine kinase: udk.
  Cytidine => CMP. dUTP + Cytidine <=> dUDP + CMP (R02372). Catalysed by uridine kinase: udk.
  CTP => dCTP. CTP + Formate <=> dCTP + CO2 + H2O (R11636, EC 1.1.98.6). Catalysed by ribonucleoside-triphosphate reductase (formate): nrdD.
  2',3'-Cyclic UMP => 3'-UMP. 2',3'-Cyclic UMP + H2O <=> 3'-UMP (R03538, EC 3.1.4.16). Catalysed by 2',3'-cyclic-nucleotide 2'-phosphodiesterase: ymdB (LMR479A_1489).
  2',3'-Cyclic CMP => 3'-CMP. 2',3'-Cyclic CMP + H2O <=> 3'-CMP (R03929, EC 3.1.4.16). Catalysed by 2',3'-cyclic-nucleotide 2'-phosphodiesterase: ymdB.

Modules complete in this genome:
  Pyrimidine ribonucleotide biosynthesis, UMP => UDP/UTP,CDP/CTP (M00052)
  Deoxyribonucleotide biosynthesis, ADP/GDP/CDP/UDP => dATP/dGTP/dCTP/dUTP (M00053)
  Pyrimidine deoxyribonucleotide biosynthesis, UDP => dTTP (M00938)
